One subsystem of AGORA2 Streptococcus parauberis NCFD 2020, a genome-scale metabolic model of Streptococcus parauberis NCFD 2020, version 2.01: 5 reactions and 4 genes.

- CMP-N-acetyl-beta-neuraminate(2-) + ganglioside GM1 ⇌ CMP + GD1b + H+ in the cytosol. GD1b synthase, encoded by SPB_RS04735.
- N-Acetyl-D-galactosaminyl-1,4-beta-N-acetylneuraminyl-2,3-alpha-D- galactosyl-1,4-beta-D-glucosylceramide + CMP-N-acetyl-beta-neuraminate(2-) ⇌ CMP + GD2 + H+ in the cytosol. GD2 synthase, encoded by SPB_RS04735.
- CMP-N-acetyl-beta-neuraminate(2-) + GT1a ⇌ CMP + GQ1 + H+ in the cytosol. GQ1 synthase, encoded by SPB_RS04735.
- CMP-N-acetyl-beta-neuraminate(2-) + N-acetylneuraminosyl-D-galactosyl-N-acetyl-D-galactosaminyl-(N-acetylneuraminosyl)-D-galactosyl-D-glucosylceramide dianion ⇌ CMP + GT1b + H+ in the cytosol. GT1b synthase, encoded by SPB_RS04735.
- GT1b + H2O → N-acetylneuraminate + GD1b in the cytosol. Sialidase, Cytosol (Neu2), encoded by SPB_RS09295 or SPB_RS09295 or SPB_RS06180 or SPB_RS02435.

Genes: SPB_RS04735, SPB_RS09295, SPB_RS06180, SPB_RS02435

Subsystem: O-glycan degradation